Pathway: Biosynthesis of cofactors - Agrobacterium sp. RAC06 (part 1 of 2)
KEGG pathway agc01240
Organism: Agrobacterium sp. RAC06 (Prokaryotes > Bacteria > Alphaproteobacteria > Agrobacterium)
Derived from the reference map by orthology, which does not show that the pathway is active here.
Class: Pathway map

Pyrimidine ribonucleotide biosynthesis, UMP => UDP/UTP,CDP/CTP (module M00052, complete in this genome)
(1) UMP <=> UDP. ATP + UMP <=> ADP + UDP (R00158, EC 2.7.4.22). Catalysed by uridylate kinase: pyrH (BSY240_750).
(2) UDP <=> UTP. ATP + UDP <=> ADP + UTP (R00156, EC 2.7.4.6). Catalysed by nucleoside-diphosphate kinase: BSY240_1210.
(3) UTP => CTP. ATP + UTP + Ammonia <=> ADP + Orthophosphate + CTP (R00571, EC 6.3.4.2). Catalysed by CTP synthase: pyrG (BSY240_708). Alternatively: ATP + UTP + L-Glutamine + H2O <=> ADP + Orthophosphate + CTP + L-Glutamate (R00573, EC 6.3.4.2). Catalysed by CTP synthase: pyrG.
(4) CTP <=> CDP. ATP + CDP <=> ADP + CTP (R00570, EC 2.7.4.6). Catalysed by nucleoside-diphosphate kinase: BSY240_1210.

NAD biosynthesis, aspartate => quinolinate => NAD (module M00115, complete in this genome)
(1) L-Aspartate => Iminoaspartate. L-Aspartate + Oxygen <=> Iminoaspartate + Hydrogen peroxide (R00481, EC 1.4.3.16). Catalysed by L-aspartate oxidase: nadB (BSY240_1285).
(2) Iminoaspartate => Quinolinate. Quinolinate + 2 H2O + Orthophosphate <=> Iminoaspartate + Glycerone phosphate (R04292, EC 2.5.1.72). Catalysed by quinolinate synthase: nadA (BSY240_1286).
(3) Quinolinate => Nicotinate D-ribonucleotide. Nicotinate D-ribonucleotide + Diphosphate + CO2 <=> Quinolinate + 5-Phospho-alpha-D-ribose 1-diphosphate (R03348, EC 2.4.2.19). Catalysed by nicotinate-nucleotide pyrophosphorylase (carboxylating): nadC (BSY240_1284).
(4) Nicotinate D-ribonucleotide => Deamino-NAD+. ATP + Nicotinate D-ribonucleotide <=> Diphosphate + Deamino-NAD+ (R03005, EC 2.7.7.18). Catalysed by nicotinate-nucleotide adenylyltransferase: nadD (BSY240_2994).
(5) Deamino-NAD+ => NAD+. ATP + Deamino-NAD+ + Ammonia <=> AMP + Diphosphate + NAD+ (R00189, EC 6.3.1.5). Catalysed by NAD+ synthase: nadE (BSY240_345).

Coenzyme A biosynthesis, pantothenate => CoA (module M00120, complete in this genome)
(1) Pantothenate => D-4'-Phosphopantothenate. ATP + Pantothenate <=> ADP + D-4'-Phosphopantothenate (R03018, EC 2.7.1.33). Catalysed by type I pantothenate kinase: coaA (BSY240_2832).
(2) D-4'-Phosphopantothenate => (R)-4'-Phosphopantothenoyl-L-cysteine. CTP + D-4'-Phosphopantothenate + L-Cysteine <=> CMP + Diphosphate + (R)-4'-Phosphopantothenoyl-L-cysteine (R04231, EC 6.3.2.5). Catalysed by phosphopantothenoylcysteine decarboxylase / phosphopantothenate---cysteine ligase: coaBC (BSY240_2455).
(3) (R)-4'-Phosphopantothenoyl-L-cysteine => Pantetheine 4'-phosphate. (R)-4'-Phosphopantothenoyl-L-cysteine <=> Pantetheine 4'-phosphate + CO2 (R03269, EC 4.1.1.36). Catalysed by phosphopantothenoylcysteine decarboxylase / phosphopantothenate---cysteine ligase: coaBC.
(4) Pantetheine 4'-phosphate => Dephospho-CoA. ATP + Pantetheine 4'-phosphate <=> Diphosphate + Dephospho-CoA (R03035, EC 2.7.7.3). Catalysed by pantetheine-phosphate adenylyltransferase: coaD (BSY240_615).
(5) Dephospho-CoA => CoA. ATP + Dephospho-CoA <=> ADP + CoA (R00130, EC 2.7.1.24). Catalysed by dephospho-CoA kinase: coaE (BSY240_2865).

Molybdenum cofactor biosynthesis, GTP => molybdenum cofactor (module M00880, complete in this genome)
(1) GTP => (8S)-3',8-Cyclo-7,8-dihydroguanosine 5'-triphosphate. GTP + S-Adenosyl-L-methionine + Reduced acceptor <=> (8S)-3',8-Cyclo-7,8-dihydroguanosine 5'-triphosphate + 5'-Deoxyadenosine + L-Methionine + Acceptor (R09394, EC 4.1.99.22). Catalysed by GTP 3',8-cyclase: moaA (BSY240_325).
(2) (8S)-3',8-Cyclo-7,8-dihydroguanosine 5'-triphosphate => Precursor Z. (8S)-3',8-Cyclo-7,8-dihydroguanosine 5'-triphosphate + H2O <=> Precursor Z + Diphosphate (R11372, EC 4.6.1.17). Catalysed by cyclic pyranopterin monophosphate synthase: moaC (BSY240_706).
(3) Precursor Z => Molybdopterin. Precursor Z + 2 Thiocarboxy-[sulfur-carrier protein] <=> Molybdopterin + 2 Sulfur-carrier protein (R09395, EC 2.8.1.12). Catalysed by molybdopterin synthase catalytic subunit: BSY240_1209.
(4) Molybdopterin => Adenylated molybdopterin. ATP + Molybdopterin <=> Diphosphate + Adenylated molybdopterin (R09726, EC 2.7.7.75). Catalysed by molybdopterin adenylyltransferase: moaB (BSY240_1779).
(5) Adenylated molybdopterin => Molybdoenzyme molybdenum cofactor. Adenylated molybdopterin + Molybdate <=> Molybdoenzyme molybdenum cofactor + AMP + H2O (R09735, EC 2.10.1.1). Catalysed by molybdopterin molybdotransferase: BSY240_707.

Adenine ribonucleotide biosynthesis, IMP => ADP,ATP (module M00049, complete in this genome)
(1) IMP => N6-(1,2-Dicarboxyethyl)-AMP. GTP + IMP + L-Aspartate <=> GDP + Orthophosphate + N6-(1,2-Dicarboxyethyl)-AMP (R01135, EC 6.3.4.4). Catalysed by adenylosuccinate synthase: purA (BSY240_4098).
(2) N6-(1,2-Dicarboxyethyl)-AMP => AMP. N6-(1,2-Dicarboxyethyl)-AMP <=> Fumarate + AMP (R01083, EC 4.3.2.2). Catalysed by adenylosuccinate lyase: purB (BSY240_417).
(3) AMP => ADP. ATP + AMP <=> 2 ADP (R00127, EC 2.7.4.3). Catalysed by adenylate kinase: BSY240_968.
(4) ADP => ATP. ATP + NDP <=> ADP + Nucleoside triphosphate (R00331, EC 2.7.4.6). Catalysed by nucleoside-diphosphate kinase: BSY240_1210.

C1-unit interconversion, prokaryotes (module M00140, complete in this genome)
(1) Tetrahydrofolate => 5,10-Methylenetetrahydrofolate. 5,10-Methylenetetrahydrofolate + Glycine + H2O <=> Tetrahydrofolate + L-Serine (R00945, EC 2.1.2.1). Catalysed by glycine hydroxymethyltransferase: BSY240_1161.
(2) 5,10-Methylenetetrahydrofolate <=> 5,10-Methenyltetrahydrofolate. 5,10-Methylenetetrahydrofolate + NADP+ <=> 5,10-Methenyltetrahydrofolate + NADPH (R01220, EC 1.5.1.5). Catalysed by methylenetetrahydrofolate dehydrogenase (NADP+) / methenyltetrahydrofolate cyclohydrolase: BSY240_2102.
(3) 5,10-Methenyltetrahydrofolate <=> 10-Formyltetrahydrofolate. 5,10-Methenyltetrahydrofolate + H2O <=> 10-Formyltetrahydrofolate + H+ (R01655, EC 3.5.4.9). Catalysed by methylenetetrahydrofolate dehydrogenase (NADP+) / methenyltetrahydrofolate cyclohydrolase: BSY240_2102.
(4) 10-Formyltetrahydrofolate => Tetrahydrofolate. Tetrahydrofolate + Formate + ATP <=> ADP + Orthophosphate + 10-Formyltetrahydrofolate (R00943, EC 6.3.4.3). Catalysed by formate--tetrahydrofolate ligase: BSY240_4271.

Lipoic acid biosynthesis, plants and bacteria, octanoyl-ACP => dihydrolipoyl-E2/H (module M00881, complete in this genome)
(1) Octanoyl-[acp] => [Lipoyl-carrier protein E2]-N6-octanoyl-L-lysine. Octanoyl-[acp] + Lipoyl-carrier protein E2 <=> [Lipoyl-carrier protein E2]-N6-octanoyl-L-lysine + Acyl-carrier protein (R12427, EC 2.3.1.181). Catalysed by lipoyl(octanoyl) transferase: lipB (BSY240_481).
(2) [Lipoyl-carrier protein E2]-N6-octanoyl-L-lysine => Enzyme N6-(dihydrolipoyl)lysine. [Lipoyl-carrier protein E2]-N6-octanoyl-L-lysine + [Fe-S] cluster scaffold protein carrying a [4Fe-4S]2+ cluster + 2 S-Adenosyl-L-methionine + 2 Reduced [2Fe-2S] ferredoxin + 8 H+ <=> Enzyme N6-(dihydrolipoyl)lysine + [Fe-S] cluster scaffold protein + 2 Hydrogen sulfide + 4 Fe2+ + 2 L-Methionine + 2 5'-Deoxyadenosine + 2 Oxidized [2Fe-2S] ferredoxin (R12423, EC 2.8.1.8). Catalysed by lipoyl synthase: lipA (BSY240_687).
(3) From the substrate of step 1: Octanoyl-[acp] => [Glycine cleavage system H]-N6-octanoyl-L-lysine. Octanoyl-[acp] + Glycine cleavage system H <=> [Glycine cleavage system H]-N6-octanoyl-L-lysine + Acyl-carrier protein (R12428, EC 2.3.1.181). Catalysed by lipoyl(octanoyl) transferase: lipB.
(4) [Glycine cleavage system H]-N6-octanoyl-L-lysine => Dihydrolipoylprotein. [Glycine cleavage system H]-N6-octanoyl-L-lysine + [Fe-S] cluster scaffold protein carrying a [4Fe-4S]2+ cluster + 2 S-Adenosyl-L-methionine + 2 Reduced [2Fe-2S] ferredoxin + 8 H+ <=> Dihydrolipoylprotein + [Fe-S] cluster scaffold protein + 2 Hydrogen sulfide + 4 Fe2+ + 2 L-Methionine + 2 5'-Deoxyadenosine + 2 Oxidized [2Fe-2S] ferredoxin (R12424, EC 2.8.1.8). Catalysed by lipoyl synthase: lipA.

Glutathione biosynthesis, glutamate => glutathione (module M00118, complete in this genome)
(1) L-Glutamate => gamma-L-Glutamyl-L-cysteine. ATP + L-Glutamate + L-Cysteine <=> ADP + Orthophosphate + gamma-L-Glutamyl-L-cysteine (R00894, EC 6.3.2.2). Catalysed by glutamate---cysteine ligase: BSY240_1861.
(2) gamma-L-Glutamyl-L-cysteine => Glutathione. ATP + gamma-L-Glutamyl-L-cysteine + Glycine <=> ADP + Orthophosphate + Glutathione (R00497, EC 6.3.2.3). Catalysed by glutathione synthase: gshB (BSY240_2472).

Cobalamin biosynthesis, anaerobic, uroporphyrinogen III => sirohydrochlorin => cobyrinate a,c-diamide (module M00924, partly present)
(1) Uroporphyrinogen III => Precorrin 2. 2 S-Adenosyl-L-methionine + Uroporphyrinogen III <=> 2 S-Adenosyl-L-homocysteine + Precorrin 2 (R03194, EC 2.1.1.107). Catalysed by uroporphyrin-III C-methyltransferase / precorrin-2 dehydrogenase / sirohydrochlorin ferrochelatase: cobA (BSY240_1938), cobA (BSY240_667); uroporphyrin-III C-methyltransferase: cobA (BSY240_438).
(2) Precorrin 2 => Sirohydrochlorin. Precorrin 2 + NAD+ <=> Sirohydrochlorin + NADH + H+ (R03947, EC 1.3.1.76). Catalysed by uroporphyrin-III C-methyltransferase / precorrin-2 dehydrogenase / sirohydrochlorin ferrochelatase: cobA.
(3) Sirohydrochlorin => Cobalt-sirohydrochlorin. Sirohydrochlorin + Cobalt ion <=> Cobalt-sirohydrochlorin + 2 H+ (R05807, EC 4.99.1.3). Catalysed by sirohydrochlorin cobaltochelatase: BSY240_810.
(4) Cobalt-sirohydrochlorin => Cobalt-factor III. Cobalt-sirohydrochlorin + S-Adenosyl-L-methionine <=> Cobalt-factor III + S-Adenosyl-L-homocysteine (R05808, EC 2.1.1.151). Catalysed by precorrin-2/cobalt-factor-2 C20-methyltransferase: cobI (BSY240_806).
(5) Cobalt-factor III => Cobalt-precorrin 4. S-Adenosyl-L-methionine + Cobalt-factor III + Reduced acceptor <=> S-Adenosyl-L-homocysteine + Cobalt-precorrin 4 + Acceptor (R11580, EC 2.1.1.272). Catalysed by cobalt-precorrin 5A hydrolase / cobalt-factor III methyltransferase / precorrin-3B C17-methyltransferase: cobJ (BSY240_805).
(6) Cobalt-precorrin 4 => Cobalt-precorrin 5A. Cobalt-precorrin 4 + S-Adenosyl-L-methionine <=> Cobalt-precorrin 5A + S-Adenosyl-L-homocysteine (R05810, EC 2.1.1.271). Catalysed by precorrin-4/cobalt-precorrin-4 C11-methyltransferase: cobM (BSY240_804).
(7) Cobalt-precorrin 5A => Cobalt-precorrin 5B. Cobalt-precorrin 5A + H2O <=> Cobalt-precorrin 5B + Acetaldehyde (R07772, EC 3.7.1.12). Catalysed by cobalt-precorrin 5A hydrolase / cobalt-factor III methyltransferase / precorrin-3B C17-methyltransferase: cobJ.
(8) Cobalt-precorrin 5B => Cobalt-precorrin 6. Cobalt-precorrin 5B + S-Adenosyl-L-methionine <=> Cobalt-precorrin 6 + S-Adenosyl-L-homocysteine (R07773, EC 2.1.1.195). Catalysed by cobalt-precorrin-5B (C1)-methyltransferase: cbiD (BSY240_437).
(9) Cobalt-precorrin 6 => Cobalt-dihydro-precorrin 6. Cobalt-precorrin 6 + NADH + H+ <=> Cobalt-dihydro-precorrin 6 + NAD+ (R05812, EC 1.3.1.106). Catalysed by precorrin-6A/cobalt-precorrin-6A reductase: BSY240_436.
(10) Cobalt-dihydro-precorrin 6 => Cobalt-precorrin 7. Cobalt-dihydro-precorrin 6 + S-Adenosyl-L-methionine <=> Cobalt-precorrin 7 + S-Adenosyl-L-homocysteine + CO2 (R07774, EC 2.1.1.196). Catalysed by precorrin-6B C5,15-methyltransferase / cobalt-precorrin-6B C5,C15-methyltransferase: cbiT (BSY240_807).
(11) Cobalt-precorrin 7 => Cobalt-precorrin 8. Cobalt-precorrin 7 + S-Adenosyl-L-methionine <=> Cobalt-precorrin 8 + S-Adenosyl-L-homocysteine (R07775, EC 2.1.1.289). Catalysed by precorrin-6B C5,15-methyltransferase / cobalt-precorrin-6B C5,C15-methyltransferase: cbiT.
(12) Cobalt-precorrin 8 <=> Cobyrinate (R05814, EC 5.4.99.60). Catalysed by precorrin-8X/cobalt-precorrin-8 methylmutase: BSY240_808.
(13) Cobyrinate => Cob(II)yrinate a,c diamide. Cobyrinate + 2 L-Glutamine + 2 ATP + 2 H2O <=> Cob(II)yrinate a,c diamide + 2 L-Glutamate + 2 ADP + 2 Orthophosphate (R05815, EC 6.3.5.11). Catalysed by cobyrinic acid a,c-diamide synthase: cobB (BSY240_439).

Heme biosynthesis, plants and bacteria, glutamate => heme (module M00121, partly present)
(1) L-Glutamate => L-Glutamyl-tRNA(Glu). tRNA(Glu) + L-Glutamate + ATP <=> L-Glutamyl-tRNA(Glu) + Diphosphate + AMP (R05578, EC 6.1.1.17). Catalysed by glutamyl-tRNA synthetase: gltX (BSY240_3871).
(2) L-Glutamyl-tRNA(Glu) => (S)-4-Amino-5-oxopentanoate. Reaction R04109. No gene is listed for this step.
(3) (S)-4-Amino-5-oxopentanoate => 5-Aminolevulinate. Reaction R02272. No gene is listed for this step.
(4) 5-Aminolevulinate => Porphobilinogen. 2 5-Aminolevulinate <=> Porphobilinogen + 2 H2O (R00036, EC 4.2.1.24). Catalysed by porphobilinogen synthase: BSY240_1166.
(5) Porphobilinogen => Hydroxymethylbilane. 4 Porphobilinogen + H2O <=> Hydroxymethylbilane + 4 Ammonia (R00084, EC 2.5.1.61). Catalysed by hydroxymethylbilane synthase: hemC (BSY240_3103).
(6) Hydroxymethylbilane => Uroporphyrinogen III. Hydroxymethylbilane <=> Uroporphyrinogen III + H2O (R03165, EC 4.2.1.75). Catalysed by uroporphyrinogen-III synthase: BSY240_3102.
(7) Uroporphyrinogen III => Coproporphyrinogen III. Uroporphyrinogen III <=> Coproporphyrinogen III + 4 CO2 (R03197, EC 4.1.1.37). Catalysed by uroporphyrinogen decarboxylase: hemE (BSY240_2869).
(8) Coproporphyrinogen III => Protoporphyrinogen IX. Coproporphyrinogen III + Oxygen <=> Protoporphyrinogen IX + 2 CO2 + 2 H2O (R03220, EC 1.3.3.3). Catalysed by coproporphyrinogen III oxidase: BSY240_4334. Alternatively: Coproporphyrinogen III + 2 S-Adenosyl-L-methionine <=> Protoporphyrinogen IX + 2 CO2 + 2 L-Methionine + 2 5'-Deoxyadenosine (R06895, EC 1.3.98.3). Catalysed by oxygen-independent coproporphyrinogen III oxidase: hemN (BSY240_106), hemN (BSY240_443).
(9) Protoporphyrinogen IX => Protoporphyrin. Protoporphyrinogen IX + 3 Quinone <=> Protoporphyrin + 3 Hydroquinone (R09489, EC 1.3.5.3). Catalysed by menaquinone-dependent protoporphyrinogen oxidase: BSY240_823. Alternatively: Protoporphyrinogen IX + 3 Acceptor <=> Protoporphyrin + 3 Reduced acceptor (R12605, EC 1.3.99.-). Catalysed by protoporphyrinogen IX oxidase: BSY240_1034, BSY240_2870.
(10) Protoporphyrin => Heme. Protoporphyrin + Fe2+ <=> Heme + 2 H+ (R00310, EC 4.98.1.1). Catalysed by protoporphyrin/coproporphyrin ferrochelatase: hemH (BSY240_3980).

Cobalamin biosynthesis, cobyrinate a,c-diamide => cobalamin (module M00122, partly present)
(1) Cob(II)yrinate a,c diamide => Adenosyl cobyrinate a,c diamide. 2 ATP + 2 Cob(II)yrinate a,c diamide + [Reduced NADPH---hemoprotein reductase] <=> 2 Triphosphate + 2 Adenosyl cobyrinate a,c diamide + [Oxidized NADPH---hemoprotein reductase] (R12184, EC 2.5.1.17). Catalysed by cob(I)alamin adenosyltransferase: BSY240_3223; cob(I)alamin adenosyltransferase: cobO (BSY240_812).
(2) Adenosyl cobyrinate a,c diamide => Adenosyl cobyrinate hexaamide. Adenosyl cobyrinate a,c diamide + 4 L-Glutamine + 4 ATP + 4 H2O <=> Adenosyl cobyrinate hexaamide + 4 L-Glutamate + 4 Orthophosphate + 4 ADP (R05225, EC 6.3.5.10). Catalysed by adenosylcobyric acid synthase: cobQ (BSY240_656).
(3) Adenosyl cobyrinate hexaamide => Adenosyl cobinamide. ATP + Adenosyl cobyrinate hexaamide + (R)-1-Aminopropan-2-ol <=> ADP + Orthophosphate + Adenosyl cobinamide (R07302, EC 6.3.1.10). Catalysed by cobalamin biosynthesis protein CobC: BSY240_440; adenosylcobinamide-phosphate synthase: cobD (BSY240_441).
(4) Adenosyl cobinamide => Adenosyl cobinamide phosphate. Adenosyl cobinamide + ATP <=> Adenosyl cobinamide phosphate + ADP (R05221, EC 2.7.1.156). Catalysed by adenosylcobinamide kinase / adenosylcobinamide-phosphate guanylyltransferase: cobP (BSY240_816). Alternatively: Adenosyl cobinamide + GTP <=> Adenosyl cobinamide phosphate + GDP (R06558, EC 2.7.1.156). Catalysed by adenosylcobinamide kinase / adenosylcobinamide-phosphate guanylyltransferase: cobP.
- Alternative to steps 3-4: Adenosyl cobyrinate hexaamide => Adenosyl cobinamide phosphate. Adenosyl cobyrinate hexaamide + D-1-Aminopropan-2-ol O-phosphate + ATP <=> Adenosyl cobinamide phosphate + ADP + Orthophosphate (R06529, EC 6.3.1.10). Catalysed by cobalamin biosynthesis protein CobC: BSY240_440; adenosylcobinamide-phosphate synthase: cobD.
(5) Adenosyl cobinamide phosphate => Adenosine-GDP-cobinamide. Adenosyl cobinamide phosphate + GTP <=> Adenosine-GDP-cobinamide + Diphosphate (R05222, EC 2.7.7.62). Catalysed by adenosylcobinamide kinase / adenosylcobinamide-phosphate guanylyltransferase: cobP.
(6) New starting compound: Dimethylbenzimidazole => N1-(5-Phospho-alpha-D-ribosyl)-5,6-dimethylbenzimidazole. Nicotinate D-ribonucleotide + Dimethylbenzimidazole <=> Nicotinate + N1-(5-Phospho-alpha-D-ribosyl)-5,6-dimethylbenzimidazole + H+ (R04148, EC 2.4.2.21). Catalysed by nicotinate-nucleotide--dimethylbenzimidazole phosphoribosyltransferase: cobT (BSY240_304).
(7) N1-(5-Phospho-alpha-D-ribosyl)-5,6-dimethylbenzimidazole => alpha-Ribazole. Reaction R04594. No gene is listed for this step.
(8) Adenosine-GDP-cobinamide + alpha-Ribazole => Cobamide coenzyme. Cobamide coenzyme + GMP <=> Adenosine-GDP-cobinamide + alpha-Ribazole (R05223, EC 2.7.8.26). Catalysed by adenosylcobinamide-GDP ribazoletransferase: BSY240_303.

Cobalamin biosynthesis, aerobic, uroporphyrinogen III => precorrin 2 => cobyrinate a,c-diamide (module M00925, partly present)
(1) Uroporphyrinogen III => Precorrin 2. Reaction R03194 (cobA), as in step 1 of module M00924.
(2) Precorrin 2 => Precorrin 3A. S-Adenosyl-L-methionine + Precorrin 2 <=> S-Adenosyl-L-homocysteine + Precorrin 3A + H+ (R03948, EC 2.1.1.130). Catalysed by precorrin-2/cobalt-factor-2 C20-methyltransferase: cobI.
(3) Precorrin 3A => Precorrin 3B. Reaction R05217. No gene is listed for this step.
(4) Precorrin 3B => Precorrin 4. S-Adenosyl-L-methionine + Precorrin 3B <=> S-Adenosyl-L-homocysteine + Precorrin 4 (R05180, EC 2.1.1.131). Catalysed by cobalt-precorrin 5A hydrolase / cobalt-factor III methyltransferase / precorrin-3B C17-methyltransferase: cobJ.
(5) Precorrin 4 => Precorrin 5. S-Adenosyl-L-methionine + Precorrin 4 <=> S-Adenosyl-L-homocysteine + Precorrin 5 (R05181, EC 2.1.1.133). Catalysed by precorrin-4/cobalt-precorrin-4 C11-methyltransferase: cobM.
(6) Precorrin 5 => Precorrin 6X. Reaction R05219. No gene is listed for this step.
(7) Precorrin 6X => Precorrin 6Y. Precorrin 6Y + NADP+ <=> Precorrin 6X + NADPH + H+ (R05150, EC 1.3.1.54). Catalysed by precorrin-6A/cobalt-precorrin-6A reductase: BSY240_436.
(8) Precorrin 6Y => Precorrin 8X. 2 S-Adenosyl-L-methionine + Precorrin 6Y <=> 2 S-Adenosyl-L-homocysteine + Precorrin 8X + CO2 (R05149, EC 2.1.1.132). Catalysed by precorrin-6B C5,15-methyltransferase / cobalt-precorrin-6B C5,C15-methyltransferase: cbiT.
(9) Precorrin 8X <=> Hydrogenobyrinate (R05177, EC 5.4.99.61). Catalysed by precorrin-8X/cobalt-precorrin-8 methylmutase: BSY240_808.
(10) Hydrogenobyrinate => Hydrogenobyrinate a,c diamide. Hydrogenobyrinate + 2 L-Glutamine + 2 ATP + 2 H2O <=> Hydrogenobyrinate a,c diamide + 2 Orthophosphate + 2 L-Glutamate + 2 ADP (R05224, EC 6.3.5.9). Catalysed by cobyrinic acid a,c-diamide synthase: cobB.
(11) Hydrogenobyrinate a,c diamide => Cob(II)yrinate a,c diamide. Hydrogenobyrinate a,c diamide + Cobalt ion + ATP + H2O <=> Cob(II)yrinate a,c diamide + Orthophosphate + ADP + H+ (R05227, EC 6.6.1.2). Catalysed by cobaltochelatase CobN: cobN (BSY240_814); cobaltochelatase CobS: cobS (BSY240_3187); cobaltochelatase CobT: cobT (BSY240_3188).

Riboflavin biosynthesis, plants and bacteria, GTP => riboflavin/FMN/FAD (module M00125, partly present)
(1) GTP => 2,5-Diamino-6-(5-phospho-D-ribosylamino)pyrimidin-4(3H)-one. GTP + 4 H2O <=> Formate + 2,5-Diamino-6-(5-phospho-D-ribosylamino)pyrimidin-4(3H)-one + 2 Orthophosphate (R00425, EC 3.5.4.25). Catalysed by GTP cyclohydrolase II: BSY240_2194; 3,4-dihydroxy 2-butanone 4-phosphate synthase / GTP cyclohydrolase II: ribB (BSY240_3471), ribB (BSY240_1678).
(2) 2,5-Diamino-6-(5-phospho-D-ribosylamino)pyrimidin-4(3H)-one => 5-Amino-6-(5'-phosphoribosylamino)uracil. 2,5-Diamino-6-(5-phospho-D-ribosylamino)pyrimidin-4(3H)-one + H2O <=> 5-Amino-6-(5'-phosphoribosylamino)uracil + Ammonia (R03459, EC 3.5.4.26). Catalysed by diaminohydroxyphosphoribosylaminopyrimidine deaminase / 5-amino-6-(5-phosphoribosylamino)uracil reductase: ribD (BSY240_1159), BSY240_2198.
(3) 5-Amino-6-(5'-phosphoribosylamino)uracil => 5-Amino-6-(5'-phospho-D-ribitylamino)uracil. 5-Amino-6-(5'-phospho-D-ribitylamino)uracil + NADP+ <=> 5-Amino-6-(5'-phosphoribosylamino)uracil + NADPH + H+ (R03458, EC 1.1.1.193). Catalysed by diaminohydroxyphosphoribosylaminopyrimidine deaminase / 5-amino-6-(5-phosphoribosylamino)uracil reductase: ribD, BSY240_2198.
(4) 5-Amino-6-(5'-phospho-D-ribitylamino)uracil => 5-Amino-6-(1-D-ribitylamino)uracil. Reaction R07280. No gene is listed for this step.
(5) New starting compound: D-Ribulose 5-phosphate => L-3,4-Dihydroxybutan-2-one 4-phosphate. D-Ribulose 5-phosphate <=> L-3,4-Dihydroxybutan-2-one 4-phosphate + Formate (R07281, EC 4.1.99.12). Catalysed by 3,4-dihydroxy 2-butanone 4-phosphate synthase: ribB; 3,4-dihydroxy 2-butanone 4-phosphate synthase / GTP cyclohydrolase II: ribB.
(6) 5-Amino-6-(1-D-ribitylamino)uracil + L-3,4-Dihydroxybutan-2-one 4-phosphate => 6,7-Dimethyl-8-(D-ribityl)lumazine. 5-Amino-6-(1-D-ribitylamino)uracil + L-3,4-Dihydroxybutan-2-one 4-phosphate <=> 6,7-Dimethyl-8-(D-ribityl)lumazine + 2 H2O + Orthophosphate (R04457, EC 2.5.1.78). Catalysed by 6,7-dimethyl-8-ribityllumazine synthase: ribH (BSY240_1157).
(7) 6,7-Dimethyl-8-(D-ribityl)lumazine => Riboflavin. 2 6,7-Dimethyl-8-(D-ribityl)lumazine <=> Riboflavin + 5-Amino-6-(1-D-ribitylamino)uracil (R00066, EC 2.5.1.9). Catalysed by riboflavin synthase: ribE (BSY240_3419).
(8) Riboflavin => FMN. ATP + Riboflavin <=> ADP + FMN (R00549, EC 2.7.1.26). Catalysed by riboflavin kinase / FMN adenylyltransferase: ribF (BSY240_1823).
(9) FMN => FAD. ATP + FMN <=> Diphosphate + FAD (R00161, EC 2.7.7.2). Catalysed by riboflavin kinase / FMN adenylyltransferase: ribF.

Pimeloyl-ACP biosynthesis, BioC-BioH pathway, malonyl-ACP => pimeloyl-ACP (module M00572, partly present)
(1) Malonyl-[acyl-carrier protein] => Malonyl-[acp] methyl ester. Reaction R09543. No gene is listed for this step.
(2) Malonyl-[acp] methyl ester => 3-Ketoglutaryl-[acp] methyl ester. Malonyl-[acp] methyl ester + Malonyl-[acyl-carrier protein] <=> 3-Ketoglutaryl-[acp] methyl ester + CO2 + Acyl-carrier protein (R10115, EC 2.3.1.179, 2.3.1.41). Catalysed by 3-oxoacyl-[acyl-carrier-protein] synthase I: BSY240_2701; 3-oxoacyl-[acyl-carrier-protein] synthase II: fabF (BSY240_1233), BSY240_446, BSY240_447.
(3) 3-Ketoglutaryl-[acp] methyl ester => 3-Hydroxyglutaryl-[acp] methyl ester. 3-Ketoglutaryl-[acp] methyl ester + NADPH + H+ <=> 3-Hydroxyglutaryl-[acp] methyl ester + NADP+ (R10116, EC 1.1.1.100). Catalysed by 3-oxoacyl-[acyl-carrier protein] reductase: fabG (BSY240_1235), BSY240_1333, BSY240_1352, BSY240_3528, BSY240_421.
